One subsystem of iJO1366 (opencobra/m_model_collection), a genome-scale metabolic model of Escherichia coli str. K-12 substr. MG1655: 48 reactions and 94 genes.
The model file names no subsystems; reactions are grouped by the subsystem or pathway that their identifiers have in BiGG, VMH, KEGG or MetaCyc, so a group may be only a fragment of its pathway.

1. ATP synthase (four protons for one ATP) (periplasm), EC 3.6.3.14
   4 H+ [periplasm] + Phosphate [cytoplasm] + ADP [cytoplasm] ⇌ H2O [cytoplasm] + 3 H+ [cytoplasm] + ATP [cytoplasm]
   Genes: ((atpF and atpE and atpB) and (atpC and atpD and atpG and atpA and atpH) and atpI) or ((atpF and atpE and atpB) and (atpC and atpD and atpG and atpA and atpH))

2. gamma-butyrobetainyl-CoA: carnitine CoA transferase, EC 2.8.3.21
   L-Carnitine + gamma-butyrobetainyl-CoA ⇌ gamma-butyrobetaine + L-Carnitinyl-CoA  (cytoplasm)
   Genes: caiB

3. carnitine-CoA racemase, EC 5.1.1
   L-Carnitinyl-CoA ⇌ D-carnitinyl-CoA  (cytoplasm)
   Genes: caiD

4. crotonobetainyl-CoA: carnitine CoA transferase, EC 2.8.3.21
   L-Carnitine + crotonobetainyl-CoA ⇌ crotonobetaine + L-Carnitinyl-CoA  (cytoplasm)
   Genes: caiB

5. Carnityl-CoA dehydratse, EC 4.2.1.149
   L-Carnitinyl-CoA ⇌ H2O + crotonobetainyl-CoA  (cytoplasm)
   Genes: caiD

6. Crotonobetaine-CoA Ligase
   crotonobetaine + ATP + Coenzyme A → Phosphate + crotonobetainyl-CoA + ADP  (cytoplasm)
   Genes: caiC

7. Carnitine-CoA Ligase
   L-Carnitine + ATP + Coenzyme A → Phosphate + ADP + L-Carnitinyl-CoA  (cytoplasm)
   Genes: caiC

8. D-Carnitine-CoA Ligase
   D-Carnitine + ATP + Coenzyme A → D-carnitinyl-CoA + ADP + Phosphate  (cytoplasm)
   Genes: caiC

9. cytochrome oxidase bd (ubiquinol-8: 2 protons) (periplasm)
   0.5 O2 [cytoplasm] + 2 H+ [cytoplasm] + Ubiquinol-8 [cytoplasm] → H2O [cytoplasm] + 2 H+ [periplasm] + Ubiquinone-8 [cytoplasm]
   Genes: (appC and appB) or (cydA and cydB)

10. cytochrome oxidase bo3 (ubiquinol-8: 4 protons) (periplasm)
   0.5 O2 [cytoplasm] + 4 H+ [cytoplasm] + Ubiquinol-8 [cytoplasm] → H2O [cytoplasm] + 4 H+ [periplasm] + Ubiquinone-8 [cytoplasm]
   Genes: cyoD and cyoC and cyoB and cyoA

11. formate dehydrogenase (quinone-8) (periplasm)
   2 H+ [cytoplasm] + Formate [periplasm] + Ubiquinone-8 [cytoplasm] → H+ [periplasm] + CO2 [periplasm] + Ubiquinol-8 [cytoplasm]
   Genes: (fdoI and fdoH and fdoG) or (fdnG and fdnH and fdnI)

12. glycerol-3-phosphate dehydrogenase (ubiquinone-8)
   Glycerol 3-phosphate + Ubiquinone-8 → Dihydroxyacetone phosphate + Ubiquinol-8  (cytoplasm)
   Genes: (glpA and glpB and glpC) or glpD

13. Glucose dehydrogenase (ubiquinone-8 as acceptor) (periplasm)
   H2O [periplasm] + D-Glucose [periplasm] + Ubiquinone-8 [cytoplasm] → H+ [periplasm] + D-Gluconate [periplasm] + Ubiquinol-8 [cytoplasm]
   Genes: gcd or yliI

14. hydrogenase (ubiquinone-8: 2 protons) (periplasm)
   2 H+ [cytoplasm] + H2 [cytoplasm] + Ubiquinone-8 [cytoplasm] → 2 H+ [periplasm] + Ubiquinol-8 [cytoplasm]
   Genes: (hyaA and hyaB and hyaC) or (hybC and hybB and hybA and hybO) or (hycG and hycF and hycE and hycD and hycC and hycB)

15. D-lactate dehydrogenase
   D-Lactate + Ubiquinone-8 → Pyruvate + Ubiquinol-8  (cytoplasm)
   Genes: dld

16. pyruvate oxidase
   H2O + Pyruvate + Ubiquinone-8 → Acetate + CO2 + Ubiquinol-8  (cytoplasm)
   Genes: poxB

17. NADH dehydrogenase (ubiquinone-8 & 3 protons) (periplasm), EC 1.6.5.3
   4 H+ [cytoplasm] + Nicotinamide adenine dinucleotide - reduced [cytoplasm] + Ubiquinone-8 [cytoplasm] → 3 H+ [periplasm] + Nicotinamide adenine dinucleotide [cytoplasm] + Ubiquinol-8 [cytoplasm]
   Genes: nuoN and nuoM and nuoL and nuoK and nuoJ and nuoI and nuoH and nuoG and nuoF and nuoE and nuoC and nuoB and nuoA

18. NADH dehydrogenase (ubiquinone-8 )
   H+ + Nicotinamide adenine dinucleotide - reduced + Ubiquinone-8 → Nicotinamide adenine dinucleotide + Ubiquinol-8  (cytoplasm)
   Genes: ndh

19. NADPH Quinone Reductase (Ubiquinone-8)
   Nicotinamide adenine dinucleotide phosphate - reduced + H+ + Ubiquinone-8 → Nicotinamide adenine dinucleotide phosphate + Ubiquinol-8  (cytoplasm)
   Genes: mdaB

20. NAD transhydrogenase, EC 1.6.1.1, 1.6.1.2, 1.6.1.3
   Nicotinamide adenine dinucleotide phosphate - reduced + Nicotinamide adenine dinucleotide → Nicotinamide adenine dinucleotide - reduced + Nicotinamide adenine dinucleotide phosphate  (cytoplasm)
   Genes: sthA or (pntB and pntA)

21. Nitrate reductase (Ubiquinol-8) (periplasm)
   2 H+ [cytoplasm] + Nitrate [cytoplasm] + Ubiquinol-8 [cytoplasm] → 2 H+ [periplasm] + H2O [cytoplasm] + Nitrite [cytoplasm] + Ubiquinone-8 [cytoplasm]
   Genes: (narV and narW and narY and narZ) or (narG and narH and narJ and narI)

22. nitrite Reductase (NADH), EC 1.7.1.15, 1.7.1.4
   5 H+ + Nitrite + 3 Nicotinamide adenine dinucleotide - reduced → 2 H2O + 3 Nicotinamide adenine dinucleotide + Ammonium  (cytoplasm)
   Genes: nirB and nirD

23. quinol monooxygenase (Ubiquinol-8)
   2 O2 + Ubiquinol-8 → 2 H+ + 2 Superoxide anion + Ubiquinone-8  (cytoplasm)
   Genes: ygiN

24. succinate dehydrogenase (irreversible)
   Succinate + Ubiquinone-8 → Fumarate + Ubiquinol-8  (cytoplasm)
   Genes: sdhC and sdhD and sdhA and sdhB

25. NAD(P) transhydrogenase (periplasm), EC 1.6.1.1
   2 H+ [periplasm] + Nicotinamide adenine dinucleotide - reduced [cytoplasm] + Nicotinamide adenine dinucleotide phosphate [cytoplasm] → Nicotinamide adenine dinucleotide phosphate - reduced [cytoplasm] + 2 H+ [cytoplasm] + Nicotinamide adenine dinucleotide [cytoplasm]
   Genes: pntB and pntA

26. thioredoxin reductase (NADPH), EC 1.6.4.5, 1.8.1.9
   Nicotinamide adenine dinucleotide phosphate - reduced + H+ + Oxidized thioredoxin → Reduced thioredoxin + Nicotinamide adenine dinucleotide phosphate  (cytoplasm)
   Genes: (trxA and trxB) or (trxB and trxC)

27. cytochrome oxidase bd (menaquinol-8: 2 protons) (periplasm)
   Menaquinol 8 [cytoplasm] + 2 H+ [cytoplasm] + 0.5 O2 [cytoplasm] → H2O [cytoplasm] + 2 H+ [periplasm] + Menaquinone 8 [cytoplasm]
   Genes: appC and appB

28. Formate Dehydrogenase (menaquinone-8) (periplasm)
   Menaquinone 8 [cytoplasm] + 2 H+ [cytoplasm] + Formate [periplasm] → H+ [periplasm] + Menaquinol 8 [cytoplasm] + CO2 [periplasm]
   Genes: (fdnG and fdnH and fdnI) or (fdoI and fdoH and fdoG)

29. Dimethyl sulfoxide reductase (Menaquinol 8)
   Menaquinol 8 + Dimethyl sulfoxide → H2O + Dimethyl sulfide + Menaquinone 8  (cytoplasm)
   Genes: (ynfE and ynfF and ynfG and ynfH) or (dmsA and dmsB and dmsC)

30. glycerol-3-phosphate dehydrogenase (menaquinone-8)
   Glycerol 3-phosphate + Menaquinone 8 → Menaquinol 8 + Dihydroxyacetone phosphate  (cytoplasm)
   Genes: glpA and glpB and glpC

31. Dimethyl sulfoxide reductase (Menaquinol 8) (periplasm)
   Menaquinol 8 [cytoplasm] + Dimethyl sulfoxide [periplasm] → Dimethyl sulfide [periplasm] + H2O [periplasm] + Menaquinone 8 [cytoplasm]
   Genes: torZ and torY

32. Hydrogenase (menaquinone8: 2 protons) (periplasm)
   Menaquinone 8 [cytoplasm] + 2 H+ [cytoplasm] + H2 [cytoplasm] → 2 H+ [periplasm] + Menaquinol 8 [cytoplasm]
   Genes: (hyaA and hyaB and hyaC) or (hybC and hybB and hybA and hybO)

33. Nitrate reductase (Menaquinol-8) (periplasm)
   Menaquinol 8 [cytoplasm] + 2 H+ [cytoplasm] + Nitrate [cytoplasm] → 2 H+ [periplasm] + H2O [cytoplasm] + Menaquinone 8 [cytoplasm] + Nitrite [cytoplasm]
   Genes: (narV and narW and narY and narZ) or (narG and narH and narJ and narI)

34. NADH dehydrogenase (menaquinone-8 & 0 protons)
   Menaquinone 8 + H+ + Nicotinamide adenine dinucleotide - reduced → Menaquinol 8 + Nicotinamide adenine dinucleotide  (cytoplasm)
   Genes: ndh

35. quinol monooxygenase (menaquinol 8)
   Menaquinol 8 + 2 O2 → 2 Superoxide anion + Menaquinone 8 + 2 H+  (cytoplasm)
   Genes: ygiN

36. NADH dehydrogenase (menaquinone-8 & 3 protons) (periplasm), EC 1.6.5.3
   Menaquinone 8 [cytoplasm] + 4 H+ [cytoplasm] + Nicotinamide adenine dinucleotide - reduced [cytoplasm] → 3 H+ [periplasm] + Menaquinol 8 [cytoplasm] + Nicotinamide adenine dinucleotide [cytoplasm]
   Genes: nuoN and nuoM and nuoL and nuoK and nuoJ and nuoI and nuoH and nuoG and nuoF and nuoE and nuoC and nuoB and nuoA

37. Trimethylamine N-oxide reductase (menaquinol 8)
   Menaquinol 8 + H+ + Trimethylamine N-oxide → H2O + Menaquinone 8 + trimethylamine  (cytoplasm)
   Genes: (dmsA and dmsB and dmsC) or (ynfE and ynfF and ynfG and ynfH)

38. NADPH Quinone Reductase (Menaquinone-8)
   Menaquinone 8 + H+ + Nicotinamide adenine dinucleotide phosphate - reduced → Menaquinol 8 + Nicotinamide adenine dinucleotide phosphate  (cytoplasm)
   Genes: mdaB

39. Trimethylamine N-oxide reductase (menaquinol 8) (periplasm)
   Menaquinol 8 [cytoplasm] + H+ [periplasm] + Trimethylamine N-oxide [periplasm] → Menaquinone 8 [cytoplasm] + H2O [periplasm] + trimethylamine [periplasm]
   Genes: (torC and torA) or (torZ and torY)

40. Dimethyl sulfoxide reductase (Demethylmenaquinol 8)
   2-Demethylmenaquinol 8 + Dimethyl sulfoxide → H2O + Dimethyl sulfide + 2-Demethylmenaquinone 8  (cytoplasm)
   Genes: dmsA and dmsB and dmsC

41. glycerol-3-phosphate dehydrogenase (demethylmenaquinone-8), EC 1.1.99.5
   Glycerol 3-phosphate + 2-Demethylmenaquinone 8 → 2-Demethylmenaquinol 8 + Dihydroxyacetone phosphate  (cytoplasm)
   Genes: glpA and glpB and glpC

42. Dimethyl sulfoxide reductase (Demethylmenaquinol 8) (periplasm)
   2-Demethylmenaquinol 8 [cytoplasm] + Dimethyl sulfoxide [periplasm] → Dimethyl sulfide [periplasm] + H2O [periplasm] + 2-Demethylmenaquinone 8 [cytoplasm]
   Genes: torZ and torY

43. Hydrogenase (Demethylmenaquinone-8: 2 protons) (periplasm), EC 1.18.99.1
   2 H+ [cytoplasm] + H2 [cytoplasm] + 2-Demethylmenaquinone 8 [cytoplasm] → 2 H+ [periplasm] + 2-Demethylmenaquinol 8 [cytoplasm]
   Genes: (hyaA and hyaB and hyaC) or (hybC and hybB and hybA and hybO)

44. Trimethylamine N-oxide reductase (demethylmenaquinol 8)
   H+ + 2-Demethylmenaquinol 8 + Trimethylamine N-oxide → H2O + trimethylamine + 2-Demethylmenaquinone 8  (cytoplasm)
   Genes: dmsA and dmsB and dmsC

45. NADH dehydrogenase (demethylmenaquinone-8 & 3 protons) (periplasm), EC 1.6.5.3
   4 H+ [cytoplasm] + Nicotinamide adenine dinucleotide - reduced [cytoplasm] + 2-Demethylmenaquinone 8 [cytoplasm] → 3 H+ [periplasm] + 2-Demethylmenaquinol 8 [cytoplasm] + Nicotinamide adenine dinucleotide [cytoplasm]
   Genes: nuoN and nuoM and nuoL and nuoK and nuoJ and nuoI and nuoH and nuoG and nuoF and nuoE and nuoC and nuoB and nuoA

46. Trimethylamine N-oxide reductase (demethylmenaquinol 8) (periplasm)
   H+ [periplasm] + Trimethylamine N-oxide [periplasm] + 2-Demethylmenaquinol 8 [cytoplasm] → H2O [periplasm] + trimethylamine [periplasm] + 2-Demethylmenaquinone 8 [cytoplasm]
   Genes: (torC and torA) or (torZ and torY)

47. NADH dehydrogenase (demethylmenaquinone-8 & 0 protons)
   H+ + Nicotinamide adenine dinucleotide - reduced + 2-Demethylmenaquinone 8 → 2-Demethylmenaquinol 8 + Nicotinamide adenine dinucleotide  (cytoplasm)
   Genes: ndh

48. NADPH Quinone Reductase (2-Demethylmenaquinone-8)
   Nicotinamide adenine dinucleotide phosphate - reduced + H+ + 2-Demethylmenaquinone 8 → 2-Demethylmenaquinol 8 + Nicotinamide adenine dinucleotide phosphate  (cytoplasm)
   Genes: mdaB

Subsystem: Oxidative Phosphorylation